Cardiolipin Biosynthesis CL(15:0/15:1(11Z)/16:1(11Z)/22:1(9Z)) (SMP0010681, PW011539)

Organism: Saccharomyces cerevisiae
Category: Metabolite Pathway / Metabolic

Summary:
The biosynthesis of cardiolipin (CL) begins in the endoplasmic reticulum. Glycerone phosphate interacts with an NADPH resulting in the release of NADP and glycerol 3-phosphate. Glycerol 3-phosphate reacts with glycerol-3-phosphate O-acyltransferase resulting in the release of 1-acyl-sn-glycerol 3-phosphate (lysophosphatidic acid or LysoPA). The resulting compound reacts with an acyl-CoA via lysophosphatidate acyltransferase, resulting in the release of a phosphatidic acid (PA or 1,2-diacyl-sn-glycerol 3-phosphate). Phosphatidic acid is transported to the mitochondrial outer membrane. Once in, it gets transported into the mitochondrial inner membrane. The phosphatidic acid reacts with cytidine triphosphate through a phosphatidate cytidyltransferase resulting in the release of a CDP-diacylglycerol (CDP-DG). The resulting compound reacts with a glycerol 3-phosphate through a CDP-diacylglycerol-glycerol-3-phosphate 3-phosphatidyltransferase resulting in the release of cytidine monophosphate and phosphatidylglycerophosphate (PGP). PGP reacts with phosphatidylglycerophosphatase GEP4 resulting in the release of phosphatidylglycerol (PG). PG reacts with a CDP-DG through a cardiolipin synthase resulting in the release of CL and cytidine monophosphate. Cardiolipin remodelling begins with the removal of an acyl chain to form 1-monolysocardiolipin (1-MLCL) via the lipase Cld1p. This is followed by the enzyme Taz1p transferring an acyl chain from a phospholipid (e.g. phosphatidylcholine) to reform cardiolipin.

Proteins:
Glycerol-3-phosphate O-acyltransferase 2 (GPT2, P36148); Glycerol-3-phosphate O-acyltransferase 1 (SCT1, P32784); acyl-CoA:lyso-phospholipid acyltransferase (ALE1, Q08548); Probable 1-acyl-sn-glycerol-3-phosphate acyltransferase (SLC1, P33333); Lipase 4 (TGL4, P36165); Lysophosphatidic acid:oleoyl-CoA acyltransferase 1 (LOA1, Q06508); Lipase 5 (TGL5, Q12043); CDP-diacylglycerol--glycerol-3-phosphate 3-phosphatidyltransferase (PGS1, P25578); Phosphatidate cytidylyltransferase, mitochondrial (TAM41, P53230); Phosphatidylglycerophosphatase GEP4, mitochondrial (GEP4, P38812); Protein UPS1, mitochondrial (UPS1, Q05776); Mitochondrial distribution and morphology protein 34 (MDM34, P53083); Phosphatidate cytidylyltransferase (CDS1, P38221); Mitochondrial distribution and morphology protein 35 (MDM35, O60200); Maintenance of mitochondrial morphology protein 1 (MMM1, P41800); Mitochondrial distribution and morphology protein 10 (MDM10, P18409); Mitochondrial distribution and morphology protein 12 (MDM12, Q92328); Cardiolipin synthase (CMP-forming) (CRD1, Q07560); lipase Cldp1 (CENPK1137D_3078, N1P9W4); transacylase Taz1p (CENPK1137D_1833, N1NWI7)

Metabolites:
(2E)-Hexadecenoyl-CoA; 1-MLCL(0:0/16:0/16:0/16:0); 1-palmitoylglycerol 3-phosphate; 2-MLCL(16:0/16:0/16:0/0:0); CDP-DG(15:0/15:1(11Z)); CDP-DG(16:1(11Z)/22:1(9Z)); CL(15:0/15:1(11Z)/16:1(11Z)/22:1(9Z)); Coenzyme A; Cytidine monophosphate; Cytidine triphosphate; Glycerol 3-phosphate; Glycerone phosphate; Hydrogen Ion; NADP; NADPH; PA(15:0/15:1(11Z)); PG(15:0/15:1(11Z)); PGP(15:0/15:1(11Z)); Palmityl-CoA; Phosphate; Pyrophosphate; Water

Steps:
1. Hydrogen Ion + Glycerone phosphate + NADPH => NADP + Glycerol 3-phosphate
2. (2E)-Hexadecenoyl-CoA + Glycerol 3-phosphate => Coenzyme A + 1-palmitoylglycerol 3-phosphate; enzyme: Glycerol-3-phosphate O-acyltransferase (GPT2, SCT1)
3. Palmityl-CoA + 1-palmitoylglycerol 3-phosphate => Coenzyme A + PA(15:0/15:1(11Z)); enzyme: oleoyl-CoA: lysophosphatidate acyltransferase (LOA1, ALE1, TGL4, SLC1, TGL5)
4. Transport: PA(15:0/15:1(11Z)) [Mitochondrial Outer Membrane] => PA(15:0/15:1(11Z)) [Inner Membrane]; transporter: Ups1/Mdm35p heterodimer (UPS1, MDM35)
5. Transport: PA(15:0/15:1(11Z)) [Endoplasmic Reticulum] => PA(15:0/15:1(11Z)) [Mitochondrial Outer Membrane]; transporter: ERMES COMPLEX (MMM1, MDM12, MDM10, MDM34)
6. PA(15:0/15:1(11Z)) + Cytidine triphosphate + Hydrogen Ion => CDP-DG(15:0/15:1(11Z)) + Pyrophosphate; enzyme: Phosphatidate cytidylyltransferase (CDS1, TAM41); EC 2.7.7.41
7. CDP-DG(15:0/15:1(11Z)) + Glycerol 3-phosphate => Cytidine monophosphate + Hydrogen Ion + PGP(15:0/15:1(11Z)); enzyme: CDP-diacylglycerol--glycerol-3-phosphate 3-phosphatidyltransferase (PGS1); EC 2.7.8.5
8. Water + PGP(15:0/15:1(11Z)) => PG(15:0/15:1(11Z)) + Phosphate; enzyme: Phosphatidylglycerophosphatase GEP4, mitochondrial (GEP4); EC 3.1.3.27
9. PG(15:0/15:1(11Z)) + CDP-DG(16:1(11Z)/22:1(9Z)) => Cytidine monophosphate + CL(15:0/15:1(11Z)/16:1(11Z)/22:1(9Z)) + Hydrogen Ion; enzyme: Cardiolipin synthase (CMP-forming) (CRD1); EC 2.7.8.41
10. CL(15:0/15:1(11Z)/16:1(11Z)/22:1(9Z)) => CL(15:0/15:1(11Z)/16:1(11Z)/22:1(9Z)) (the change is not specified)
11. CL(15:0/15:1(11Z)/16:1(11Z)/22:1(9Z)) => 1-MLCL(0:0/16:0/16:0/16:0); enzyme: lipase Cldp1 (CENPK1137D_3078)
12. 1-MLCL(0:0/16:0/16:0/16:0) => 2-MLCL(16:0/16:0/16:0/0:0)
13. 2-MLCL(16:0/16:0/16:0/0:0) => 2-MLCL(16:0/16:0/16:0/0:0) (the change is not specified)
14. 2-MLCL(16:0/16:0/16:0/0:0) => CL(15:0/15:1(11Z)/16:1(11Z)/22:1(9Z)); enzyme: transacylase Taz1p (CENPK1137D_1833)

References:
PMID 8196651, PMID 7961476, PMID 15210723, PMID 7476212, PMID 8789261, PMID 9169874, PMID 11544256, PMID 8196765, PMID 24374639, PMID 7608137, PMID 1332308, PMID 8972579, PMID 8203164